A KEGG organism pathway
Organism: Lacticaseibacillus rhamnosus LOCK908 (Prokaryotes > Bacteria > Bacilli > Lacticaseibacillus)
Projected from a reference pathway through KEGG orthologs, so not all of it need apply to this organism.

Genes:
- LOCK908_1912: Alpha-L-fucosidase [K01206; EC 3.2.1.51]
- LOCK908_2833: Alpha-L-fucosidase [K01206; EC 3.2.1.51]
- LOCK908_0052: Hypothetical protein [K01201; EC 3.2.1.45]

This pathway is Other glycan degradation - Lacticaseibacillus rhamnosus LOCK908.
KEGG pathway lrc00511
Class: Metabolism > Glycan biosynthesis and metabolism
